One subsystem of Path2Models BMID000000140454, a genome-scale metabolic model of Bradyrhizobium japonicum (strain USDA 110): 22 reactions and 41 genes.
The model assigns no subsystems; reactions are grouped by the KEGG pathway of their KEGG reaction, so a group may be only a fragment of its pathway. Arrows are two-way because the pipeline did not curate directions.

- H2O + dioxygen + 4-Imidazolone-5-propanoate ⇌ hydrogen peroxide + hydantoin-5-propionate in the intracellular. 4-imidazolone-5-propanoate:oxygen oxidoreductase (EC 1.14.13.-, 1.17.3.2), encoded by blr7582.
- H(+) + H2O + 4-Imidazolone-5-propanoate ⇌ H(+) + N-formimidoyl-L-glutamate(1-) in the intracellular. 4-imidazolone-5-propanoate amidohydrolase (EC 3.5.2.7), encoded by bll6243 or MetaCyc_GJEJ_6290_MONOMER.
- H2O + N-formimidoyl-L-glutamate(1-) ⇌ formamide + L-glutamate in the intracellular. N-Formimino-L-glutamate formiminohydrolase (EC 3.5.3.8), no gene assigned.
- 3-(imidazol-4-yl)-2-oxopropyl phosphate(2-) + L-glutamate ⇌ L-histidinol phosphate(1-) + 2-oxoglutarate in the intracellular. 5-Amino-2-oxopentanoate:2-oxoglutarate aminotransferase (EC 2.6.1.9), encoded by bll1397 or blr6225 or MetaCyc_GJEJ_1410_MONOMER or MetaCyc_GJEJ_6272_MONOMER.
- H(+) + H2O + 4-oxoglutaramate ⇌ H(+) + NH4(+) + 2-oxoglutarate in the intracellular. R00270, no gene assigned.
- NH4(+) + trans-urocanate ⇌ L-histidine zwitterion in the intracellular. L-histidine ammonia-lyase (urocanate-forming) (EC 4.3.1.3), encoded by bll6242 or MetaCyc_GJEJ_6289_MONOMER.
- H2O + L-histidinal + NAD(+) ⇌ 2 H(+) + NADH(2-) + L-histidine zwitterion in the intracellular. L-histidinal:NAD+ oxidoreductase (EC 1.1.1.23), encoded by blr1256 or MetaCyc_GJEJ_1267_MONOMER.
- H(+) + S-adenosyl-L-homocysteine + N(pros)-methyl-L-histidine ⇌ L-histidine zwitterion + S-adenosyl-L-methionine in the intracellular. S-adenosyl-L-methionine:L-histidine N-methyltransferase (EC 2.1.1.-), encoded by blr2028 or blr7665.
- 2 H(+) + NADH(2-) + imidazole-4-acetate ⇌ imidazole-4-acetaldehyde + H2O + NAD(+) in the intracellular. Imidazole acetaldehyde:NAD+ oxidoreductase (EC 1.2.1.3), encoded by bll4784 or bll6322 or bll7607 or blr2816 or blr3776 or blr5873.
- H(+) + NADH(2-) + L-histidinal ⇌ L-histidinol(1+) + NAD(+) in the intracellular. L-Histidinol:NAD+ oxidoreductase (EC 1.1.1.23), encoded by blr1256 or MetaCyc_GJEJ_1267_MONOMER.
- L-histidinol(1+) + phosphate ⇌ L-histidinol phosphate(1-) + H2O in the intracellular. L-Histidinol-phosphate phosphohydrolase (EC 3.1.3.15), encoded by MetaCyc_GJEJ_656_MONOMER.
- H2O + N(tele)-methylhistaminium + dioxygen ⇌ NH4(+) + hydrogen peroxide + 1-methylimidazole-4-acetaldehyde in the intracellular. N-Methylhistamine:oxygen oxidoreductase (deaminating) (copper-containing) (EC 1.4.3.4), encoded by blr0541.
- H2O + N-formimidoyl-L-glutamate(1-) ⇌ N-formyl-L-glutamate(2-) + NH4(+) in the intracellular. N-Formimino-L-glutamate iminohydrolase (EC 3.5.3.13), encoded by MetaCyc_GJEJ_6291_MONOMER.
- formate + L-glutamate ⇌ N-formyl-L-glutamate(2-) + H2O in the intracellular. N-Formyl-L-glutamate amidohydrolase (EC 3.5.1.68), no gene assigned.
- H(+) + D-erythro-1-(imidazol-4-yl)glycerol 3-phosphate(2-) + 5-amino-1-(5-phospho-D-ribosyl)imidazole-4-carboxamide(2-) + L-glutamate ⇌ 5-[(5-phospho-1-deoxy-D-ribulos-1-ylimino)methylamino]-1-(5-phospho-D-ribosyl)imidazole-4-carboxamide + L-glutamine zwitterion in the intracellular. R04558 (EC 2.4.2.-, 4.1.3.-), encoded by blr0654 or blr0652 or MetaCyc_GJEJ_658_MONOMER or MetaCyc_GJEJ_660_MONOMER.
- 1-(5-phospho-D-ribosyl)-5-[(5-phospho-D-ribosylamino)methylideneamino]imidazole-4-carboxamide(4-) ⇌ 5-[(5-phospho-1-deoxy-D-ribulos-1-ylimino)methylamino]-1-(5-phospho-D-ribosyl)imidazole-4-carboxamide in the intracellular. N-(5'-Phospho-D-ribosylformimino)-5-amino-1- (5''-phospho-D-ribosyl)-4-imidazolecarboxamide ketol-isomerase (EC 5.3.1.16), encoded by blr0653 or MetaCyc_GJEJ_659_MONOMER.
- H(+) + 4-Imidazolone-5-propanoate ⇌ H(+) + H2O + trans-urocanate in the intracellular. 4,5-Dihydro-4-oxo-5-imidazolepropanoate hydro-lyase (EC 4.2.1.49), encoded by bll6241 or MetaCyc_GJEJ_6288_MONOMER.
- ATP + 5-phosphoribosyl diphosphate ⇌ diphosphate(3-) + 1-(5-phospho-D-ribosyl)-ATP in the intracellular. 1-(5-phospho-D-ribosyl)-ATP:diphosphate phospho-alpha-D-ribosyl-transferase (EC 2.4.2.17), encoded by blr7524 or blr7525 or MetaCyc_GJEJ_7579_MONOMER or MetaCyc_GJEJ_7580_MONOMER.
- H(+) + diphosphate(3-) + 1-(5-phosphoribosyl)-5'-AMP ⇌ 1-(5-phospho-D-ribosyl)-ATP + H2O in the intracellular. Phosphoribosyl-ATP pyrophosphohydrolase (EC 3.6.1.31), encoded by blr0655 or blr1323 or MetaCyc_GJEJ_1335_MONOMER or MetaCyc_GJEJ_661_MONOMER.
- 3-(imidazol-4-yl)-2-oxopropyl phosphate(2-) + H2O ⇌ D-erythro-1-(imidazol-4-yl)glycerol 3-phosphate(2-) in the intracellular. D-erythro-1-(Imidazol-4-yl)glycerol 3-phosphate hydro-lyase (EC 4.2.1.19), encoded by blr0650 or MetaCyc_GJEJ_656_MONOMER.
- 1-(5-phospho-D-ribosyl)-5-[(5-phospho-D-ribosylamino)methylideneamino]imidazole-4-carboxamide(4-) ⇌ 1-(5-phosphoribosyl)-5'-AMP + H2O in the intracellular. 1-(5-phospho-D-ribosyl)-AMP 1,6-hydrolase (EC 3.5.4.19), encoded by bll5521 or MetaCyc_GJEJ_5565_MONOMER.
- H(+) + H2O + 4-Imidazolone-5-propanoate ⇌ H(+) + formyl-isoglutamine in the intracellular. R04282, no gene assigned.

Genes: blr7582, bll6243, MetaCyc_GJEJ_6290_MONOMER, bll6241, MetaCyc_GJEJ_6288_MONOMER, bll6242, MetaCyc_GJEJ_6289_MONOMER, bll4784, bll6322, bll7607, blr2816, blr3776, blr5873, blr0541, blr7524, blr7525, MetaCyc_GJEJ_7579_MONOMER, MetaCyc_GJEJ_7580_MONOMER, blr1256, MetaCyc_GJEJ_1267_MONOMER, bll1397, blr6225, MetaCyc_GJEJ_1410_MONOMER, MetaCyc_GJEJ_6272_MONOMER, blr0650, MetaCyc_GJEJ_656_MONOMER, blr0653, MetaCyc_GJEJ_659_MONOMER, bll5521, MetaCyc_GJEJ_5565_MONOMER, blr0655, blr1323, MetaCyc_GJEJ_1335_MONOMER, MetaCyc_GJEJ_661_MONOMER, blr0654, blr0652, MetaCyc_GJEJ_658_MONOMER, MetaCyc_GJEJ_660_MONOMER, blr2028, blr7665, MetaCyc_GJEJ_6291_MONOMER

Subsystem: Histidine metabolism